Path2Models BMID000000140472: Inositol phosphate metabolism
Organism: Staphylococcus aureus (strain USA300 / TCH1516)
5 reactions and 3 genes.
The model assigns no subsystems; reactions are grouped by the KEGG pathway of their KEGG reaction, so a group may be only a fragment of its pathway. Arrows are two-way because the pipeline did not curate directions.

1. D-glyceraldehyde-3-phosphate aldose-ketose-isomerase, EC 5.3.1.1
   glycerone phosphate ⇌ D-glyceraldehyde 3-phosphate  (intracellular)
   Genes: USA300HOU_0804

2. 1D-myo-Inositol 3-phosphate phosphohydrolase, EC 3.1.3.25
   H2O + 1D-myo-inositol 3-phosphate(2-) ⇌ myo-inositol + phosphate  (intracellular)
   Genes: USA300HOU_2293

3. 1D-myo-Inositol 4-phosphate phosphohydrolase, EC 3.1.3.25
   H2O + 1D-myo-inositol 4-phosphate(2-) ⇌ myo-inositol + phosphate  (intracellular)
   Genes: USA300HOU_2293

4. 1D-myo-Inositol 1-phosphate phosphohydrolase, EC 3.1.3.25
   H2O + 1D-myo-inositol 1-phosphate(2-) ⇌ myo-inositol + phosphate  (intracellular)
   Genes: USA300HOU_2293

5. 1-Phosphatidyl-D-myo-inositol inositolphosphohydrolase, EC 3.1.4.3, 4.6.1.13
   H2O + a 1-phosphatidyl-1D-myo-inositol ⇌ 1,2-diacyl-sn-glycerol + 1D-myo-inositol 1-phosphate(2-)  (intracellular)
   Genes: USA300HOU_0108